Cardiolipin Biosynthesis CL(i-12:0/a-15:0/18:2(9Z,11Z)/a-15:0)[rac] (SMP0414819)

Organism: Mus musculus
Category: Metabolite Pathway / Metabolic

Summary:
Cardiolipin (CL) is an important component of the inner mitochondrial membrane where it constitutes about 20% of the total lipid composition. It is essential for the optimal function of numerous enzymes that are involved in mitochondrial energy metabolism (Wikipedia). Cardiolipin biosynthesis occurs mainly in the mitochondria, but there also exists an alternative synthesis route for CDP-diacylglycerol that takes place in the endoplasmic reticulum. This second route may supplement this pathway. All membrane-localized enzymes are coloured dark green in the image. First, dihydroxyacetone phosphate (or glycerone phosphate) from glycolysis is used by the cytosolic enzyme glycerol-3-phosphate dehydrogenase [NAD(+)] to synthesize sn-glycerol 3-phosphate. Second, the mitochondrial outer membrane enzyme glycerol-3-phosphate acyltransferase esterifies an acyl-group to the sn-1 position of sn-glycerol 3-phosphate to form 1-acyl-sn-glycerol 3-phosphate (lysophosphatidic acid or LPA). Third, the enzyme 1-acyl-sn-glycerol-3-phosphate acyltransferase converts LPA into phosphatidic acid (PA or 1,2-diacyl-sn-glycerol 3-phosphate) by esterifying an acyl-group to the sn-2 position of the glycerol backbone. PA is then transferred to the inner mitochondrial membrane to continue cardiolipin synthesis. Fourth, magnesium-dependent phosphatidate cytidylyltransferase catalyzes the conversion of PA into CDP-diacylglycerol. Fifth, CDP-diacylglycerol--glycerol-3-phosphate 3-phosphatidyltransferase synthesizes phosphatidylglycerophosphate (PGP). Sixth, phosphatidylglycerophosphatase and protein-tyrosine phosphatase dephosphorylates PGP to form phosphatidylglycerol (PG). Last, cardiolipin synthase catalyzes the synthesis of cardiolipin by transferring a phosphatidyl group from a second CDP-diacylglycerol to PG. It requires a divalent metal cation cofactor.

References:
PMID 3027100, PMID 3755721, PMID 3015943, PMID 1721057, PMID 16682971, PMID 16141072